iCN718 strain model 470.3362: Peptidoglycan biosynthesis
Organism: Acinetobacter baumannii strain 470.3362
11 reactions and 9 genes.

1. UDP-N-acetylmuramoyl-L-alanine synthetase (UAMAS), EC 6.3.2.8
   L-Alanine + ATP C10H12N5O13P3 + UDP-N-acetylmuramate -> ADP C10H12N5O10P2 + H+ + Phosphate + UDP-N-acetylmuramoyl-L-alanine  (cytosol)
   Genes: ABAYE0149

2. UDP-N-acetylmuramoyl-L-alanyl-D-glutamate synthetase (UAMAGS), EC 6.3.2.9
   ATP C10H12N5O13P3 + D-Glutamate + UDP-N-acetylmuramoyl-L-alanine -> ADP C10H12N5O10P2 + H+ + Phosphate + UDP-N-acetylmuramoyl-L-alanyl-D-glutamate  (cytosol)
   Genes: ABAYE3524

3. UDP-N-acetylmuramoyl-L-alanyl-D-glutamyl-meso-2,6-diaminopimelate synthetase (UAAGDS), EC 6.3.2.13
   Meso-2,6-Diaminoheptanedioate + ATP C10H12N5O13P3 + UDP-N-acetylmuramoyl-L-alanyl-D-glutamate -> ADP C10H12N5O10P2 + H+ + Phosphate + UDP-N-acetylmuramoyl-L-alanyl-D-gamma-glutamyl-meso-2,6-diaminopimelate  (cytosol)
   Genes: ABAYE0283

4. UDP-N-acetylmuramoyl-L-alanyl-D-glutamyl-meso-2,6-diaminopimeloyl-D-alanyl-D-alanine synthetase (UGMDDS), EC 6.3.2.10
   D-Alanyl-D-alanine + ATP C10H12N5O13P3 + UDP-N-acetylmuramoyl-L-alanyl-D-gamma-glutamyl-meso-2,6-diaminopimelate -> ADP C10H12N5O10P2 + H+ + Phosphate + UDP-N-acetylmuramoyl-L-alanyl-D-glutamyl-meso-2,6-diaminopimeloyl-D-alanyl-D-alanine  (cytosol)
   Genes: ABAYE0284

5. Phospho-N-acetylmuramoyl-pentapeptide-transferase (meso-2,6-diaminopimelate) (PAPPT3), EC 2.7.8.13
   Undecaprenyl phosphate + UDP-N-acetylmuramoyl-L-alanyl-D-glutamyl-meso-2,6-diaminopimeloyl-D-alanyl-D-alanine -> Undecaprenyl-diphospho-N-acetylmuramoyl-L-alanyl-D-glutamyl-meso-2,6-diaminopimeloyl-D-alanyl-D-alanine + UMP C9H11N2O9P  (cytosol)
   Genes: ABAYE0285

6. UDP-N-acetylglucosamine-N-acetylmuramyl-(pentapeptide)pyrophosphoryl-undecaprenol N-acetylglucosamine transferase (UAGPT3), EC 2.4.1.227
   UDP-N-acetyl-D-glucosamine + Undecaprenyl-diphospho-N-acetylmuramoyl-L-alanyl-D-glutamyl-meso-2,6-diaminopimeloyl-D-alanyl-D-alanine -> H+ + Undecaprenyl-diphospho-N-acetylmuramoyl-(N-acetylglucosamine)-L-ala-D-glu-meso-2,6-diaminopimeloyl-D-ala-D-ala + UDP C9H11N2O12P2  (cytosol)
   Genes: ABAYE0148

7. GLNSP3, EC 6.3.1.2
   ATP C10H12N5O13P3 + Ammonium + Undecaprenyl-diphospho-N-acetylmuramoyl-(N-acetylglucosamine)-L-ala-D-glu-meso-2,6-diaminopimeloyl-D-ala-D-ala -> ADP C10H12N5O10P2 + H+ + Phosphate + Undecaprenyl-diphospho-N-acetylmuramoyl-(N-acetylglucosamine)-L-alanyl-D-glutaminyl-meso-2,6-diaminopimeloyl-D-alanyl-D-alanine  (cytosol)
   Genes: ABAYE1126 or ABAYE1425

8. PPEPTIDO
   Undecaprenyl-diphospho-N-acetylmuramoyl-(N-acetylglucosamine)-L-alanyl-D-glutaminyl-meso-2,6-diaminopimeloyl-D-alanyl-D-alanine -> Ppeptido + Undecaprenyl diphosphate  (cytosol)

9. PEPTIDO
   D-Alanine [cytosol] + Ppeptido [cytosol] -> 0.8 D-Alanine [extracellular space] + 0.9208 Peptido [cytosol]

10. Undecaprenyl-diphosphatase (UDCPDP)
   H2O + Undecaprenyl diphosphate -> H+ + Phosphate + Undecaprenyl phosphate  (cytosol)
   Genes: ABAYE0716

11. LADMA6
   5 Glycine + Undecaprenyl-diphospho-N-acetylmuramoyl-L-alanyl-D-glutamyl-meso-2,6-diaminopimeloyl-D-alanyl-D-alanine -> Undecaprenyl-diphospho-N-acetylmuramoyl-(N-acetylglucosamine)-L-alanyl-D-glutaminyl-meso-2,6-diaminopimeloyl-D-alanyl-D-alanine  (cytosol)

Genes: ABAYE0149, ABAYE3524, ABAYE0283, ABAYE0284, ABAYE0285, ABAYE0148, ABAYE1126, ABAYE1425, ABAYE0716